M_xanthus_model_V5 (BondonMickael/M_xanthus-E_coli-Predation): Reactions with no subsystem
Organism: an organism or community that the file does not name
164 reactions and 208 genes.

1. palmitoyl-lipoteichoic acid synthesis (n=24), linked, glucose substituted, EC 2.4.1.52
   Palmitoyllipoteichoic acid (n=24), linked, unsubstituted + 24 UDP-glucose <=> 24 H+ + Palmitoyllipoteichoic acid (n=24), linked, glucose substituted + 24 UDP  (cytosol)
   Genes: MXAN_1030

2. [Acyl-carrier-protein] acetyltransferase [c]
   CoA + Myristoyl-ACP <=> ACP + Myristoyl-CoA  (cytosol)
   Genes: MXAN_4771

3. stearyl-ACP:[acyl-carrier-protein] transferase, EC 2.3.1.3
   CoA + H+ + Octodecanoyl-ACP <=> ACP + strcoa  (cytosol)

4. GramNegativeBiomass
   0.00160004 10-Formyltetrahydrofolate + 0.00160004 2-Demethylmenaquinone 8 + 0.00160004 5-Methyltetrahydrofolate + 0.00160004 ACP + 0.00160004 Fe2+ + 0.00160004 fe3 + 0.544167 Protein + 0.0320793 Peptidoglycan polymer (n subunits) + 0.191167 mRNA + 0.0248035 Stearoylcardiolipin (B. subtilis) + 0.00160004 Calomide + 0.00160004 S-Adenosyl-L-methionine + 40 ATP + 0.00160004 Ca2+ + 0.00160004 Cl- + 0.00160004 CoA + 0.00160004 Co2+ + 0.00160004 Cu2+ + 0.0121667 DNA + 0.00160004 FAD + 0.00160004 GSH + 40 H2O + 0.00160004 K+ + 0.0320793 Lauroyl-KDO2-lipid IV(A) + 0.00160004 Mg + 0.00160004 Mn2+ + 0.00160004 Menaquinone 8 + 0.00160004 NAD + 0.00160004 NADP + 0.0248035 phosphatidylethanolamine dioctadecanoyl + 0.0248035 Phosphatidylglycerol dioctadecanoyl + 0.00160004 Heme + 0.00160004 Putrescine + 0.00160004 Pyridoxal phosphate + 0.00160004 Ubiquinone-8 + 0.00160004 Riboflavin + 0.00160004 Siroheme + 0.00160004 Sulfate + 0.00160004 Spermidine + 0.00160004 Tetrahydrofolate + 0.00160004 TPP + 0.0320793 Bactoprenyl diphosphate + 0.00160004 Zn2+ => Biomass + 0.0320793 Peptidoglycan polymer (n-1 subunits) + 40 ADP + 0.00160004 apo-ACP + 0.00160004 Cobinamide + 0.00160004 Dimethylbenzimidazole + 39.0107 H+ + 39.9984 Phosphate  (cytosol)

5. Peptidoglycan subunit synthesis
   Peptidoglycan polymer (n-1 subunits) + Undecaprenyl-diphospho-N-acetylmuramoyl--N-acetylglucosamine-L-ala-D-glu-meso-2-6-diaminopimeloyl-D-ala-D-ala <=> Peptidoglycan polymer (n subunits) + Bactoprenyl diphosphate  (cytosol)
   Genes: MXAN_2419 and MXAN_5911 and MXAN_5181

6. myristoyl-glycerol-3-phosphate O-acyltransferase, EC 2.3.1.15
   Glycerol-3-phosphate + Myristoyl-CoA => 1-tetradecanoyl-sn-glycerol 3-phosphate + CoA  (cytosol)
   Genes: MXAN_3288

7. rxn12008, EC 2.5.1.-
   all-trans-Heptaprenyl diphosphate + Isopentenyldiphosphate => H+ + Farnesylfarnesylgeraniol + PPi  (cytosol)
   Genes: MXAN_3678

8. stearoyl-cardiolipin synthase
   2 Phosphatidylglycerol dioctadecanoyl <=> Stearoylcardiolipin (B. subtilis) + Glycerol  (cytosol)
   Genes: MXAN_6430

9. isoheptadecanoyl-cardiolipin synthase
   2 Diisoheptadecanoylphosphatidylglycerol <=> Isoheptadecanoylcardiolipin (B. subtilis) + Glycerol  (cytosol)
   Genes: MXAN_6430

10. anteisoheptadecanoyl-cardiolipin synthase
   2 Dianteisoheptadecanoylphosphatidylglycerol <=> Anteisoheptadecanoylcardiolipin (B. subtilis) + Glycerol  (cytosol)
   Genes: MXAN_6430

11. myristoyl-cardiolipin synthase
   2 Phosphatidylglycerol ditetradecanoyl <=> Myristoylcardiolipin (B. subtilis) + Glycerol  (cytosol)
   Genes: MXAN_6430

12. isohexadecanoyl-cardiolipin synthase
   2 Diisohexadecanoylphosphatidylglycerol <=> Isohexadecanoylcardiolipin (B. subtilis) + Glycerol  (cytosol)
   Genes: MXAN_6430

13. isopentadecanoyl-cardiolipin synthase
   2 Diisopentadecanoylphosphatidylglycerol <=> Isopentadecanoylcardiolipin (B. subtilis) + Glycerol  (cytosol)
   Genes: MXAN_6430

14. palmitoyl-cardiolipin synthase
   2 Phosphatidylglycerol dihexadecanoyl <=> Palmitoylcardiolipin (B. subtilis) + Glycerol  (cytosol)
   Genes: MXAN_6430

15. isotetradecanoyl-cardiolipin synthase
   2 Diisotetradecanoylphosphatidylglycerol <=> Isotetradecanoylcardiolipin (B. subtilis) + Glycerol  (cytosol)
   Genes: MXAN_6430

16. anteisopentadecanoyl-cardiolipin synthase
   2 Dianteisopentadecanoylphosphatidylglycerol <=> Anteisopentadecanoylcardiolipin (B. subtilis) + Glycerol  (cytosol)
   Genes: MXAN_6430

17. 6-methyl-trans-oct-2-enoyl-ACP:NAD+ oxidoreductase (A-specific), EC 1.3.1.0
   6-methyl-trans-oct-2-enoyl-ACP + H+ + NADH => 6-methyl-octanoyl-ACP + NAD  (cytosol)
   Genes: MXAN_6034

18. aminopeptidase, EC 3.4.13.18
   L-alanylglycine + H2O <=> L-Alanine + Glycine  (cytosol)
   Genes: (MXAN_6714 and MXAN_7084) or MXAN_4963 or MXAN_6822 or MXAN_1160 or MXAN_1160

19. methionyl aminopeptidase [c]
   ala-L-Thr-L + H2O <=> L-Alanine + L-Threonine  (cytosol)
   Genes: (MXAN_6714 and MXAN_7084) or MXAN_4963 or MXAN_6822 or MXAN_1160 or MXAN_1160

20. aminopeptidase, EC 3.4.13.18
   Ala-Gln + H2O <=> L-Alanine + L-Glutamine  (cytosol)
   Genes: MXAN_4963 or MXAN_6822

21. Protein synthesis
   0.759012 L-Alanine + 0.437557 L-Arginine + 0.356206 L-Asparagine + 0.356206 L-Aspartate + 35.595 ATP + 0.135058 L-Cysteine + 0.388589 L-Glutamine + 0.388589 L-Glutamate + 0.904338 Glycine + 27.685 H2O + 0.140587 L-Histidine + 0.428869 L-Isoleucine + 0.665814 L-Leucine + 0.506271 L-Lysine + 0.226677 L-Methionine + 0.274066 L-Phenylalanine + 0.326983 L-Proline + 0.318295 L-Serine + 0.374372 L-Threonine + 0.0837204 L-Tryptophan + 0.21404 L-Tyrosine + 0.624744 L-Valine => Biomass + Protein + 35.595 ADP + 36.794 H+ + 35.595 Phosphate  (cytosol)
   Genes: MXAN_3591 and MXAN_4742 and MXAN_3299 and MXAN_4460 and MXAN_3308 and MXAN_1470 and MXAN_6655 and MXAN_3295 and MXAN_2695 and MXAN_3304 and MXAN_1994 and MXAN_3303 and MXAN_3313 and MXAN_3300 and MXAN_5080 and MXAN_4773 and MXAN_2072 and MXAN_0358 and MXAN_3296 and MXAN_1462 and MXAN_3302 and MXAN_6523 and MXAN_6528 and MXAN_3101 and MXAN_3549 and MXAN_3314 and MXAN_3310 and MXAN_3100 and MXAN_2675 and MXAN_5201 and MXAN_3842 and MXAN_4684 and MXAN_1463 and MXAN_6805 and MXAN_5344 and MXAN_1464 and MXAN_3317 and MXAN_1469 and MXAN_3322 and MXAN_3370 and MXAN_2298 and MXAN_3725 and MXAN_3323 and MXAN_3075 and MXAN_3306 and MXAN_3327 and MXAN_3316 and MXAN_5802 and MXAN_6220 and MXAN_2976 and MXAN_3595 and MXAN_3069 and MXAN_4051 and MXAN_1399 and MXAN_5076 and MXAN_3325 and MXAN_3315 and MXAN_3289 and MXAN_3592 and MXAN_3311 and MXAN_3305 and MXAN_3324 and MXAN_5078 and MXAN_3593 and MXAN_3074 and MXAN_2630 and MXAN_3318 and MXAN_4731 and MXAN_3309 and MXAN_4745 and MXAN_6526 and MXAN_5079 and MXAN_3545 and MXAN_2352 and MXAN_5139 and MXAN_7512 and MXAN_1993 and MXAN_4360 and MXAN_3076 and MXAN_1941 and MXAN_3307 and MXAN_3312 and MXAN_3073 and MXAN_3594 and MXAN_3301 and MXAN_2804

22. methionyl aminopeptidase [c]
   ala-L-glu-L + H2O <=> L-Alanine + L-Glutamate  (cytosol)
   Genes: (MXAN_6714 and MXAN_7084) or MXAN_4963 or MXAN_6822 or MXAN_1160 or MXAN_1160

23. aminopeptidase, EC 3.4.13.18
   ala-L-asp-L + H2O <=> L-Alanine + L-Aspartate  (cytosol)
   Genes: (MXAN_6714 and MXAN_7084) or MXAN_4963 or MXAN_6822 or MXAN_1160 or MXAN_1160

24. aminopeptidase, EC 3.4.13.18
   Ala-His + H2O <=> L-Alanine + L-Histidine  (cytosol)
   Genes: (MXAN_6714 and MXAN_7084) or MXAN_4963 or MXAN_6822 or MXAN_1160 or MXAN_1160

25. methionyl aminopeptidase [c]
   H2O + H+ + met-L-ala-L <=> L-Alanine + L-Methionine  (cytosol)
   Genes: (MXAN_6714 and MXAN_7084) or MXAN_4963 or MXAN_6822 or MXAN_1160 or MXAN_1160

26. aminopeptidase, EC 3.4.13.18
   Gly-Met + H2O <=> Glycine + L-Methionine  (cytosol)
   Genes: (MXAN_6714 and MXAN_7084) or MXAN_4963 or MXAN_6822 or MXAN_1160 or MXAN_1160

27. Gly-Try aminopeptidase, EC 3.4.11.2
   Gly-Tyr + H2O <=> Glycine + L-Tyrosine  (cytosol)
   Genes: (MXAN_6714 and MXAN_7084) or MXAN_4963 or MXAN_6822 or MXAN_1160 or MXAN_1160

28. aminopeptidase, EC 3.4.13.18
   Gly-Gln + H2O <=> L-Glutamine + Glycine  (cytosol)
   Genes: (MXAN_6714 and MXAN_7084) or MXAN_4963 or MXAN_6822 or MXAN_1160 or MXAN_1160

29. aldehyde dehydrogenase (aminoacetaldehyde, NAD)
   Aminoacetaldehyde + H2O + NAD <=> Glycine + 2 H+ + NADH  (cytosol)
   Genes: MXAN_0625 and MXAN_6986 and MXAN_2841 and MXAN_7391 and MXAN_5040 and MXAN_0626 and MXAN_2844

30. Gly-Leu aminopeptidase, EC 3.4.11.2
   Gly-Leu + H2O <=> Glycine + L-Leucine  (cytosol)
   Genes: (MXAN_6714 and MXAN_7084) or MXAN_4963 or MXAN_6822 or MXAN_1160 or MXAN_1160

31. methionyl aminopeptidase [c]
   gly-asn-L + H2O <=> L-Asparagine + Glycine  (cytosol)
   Genes: (MXAN_6714 and MXAN_7084) or MXAN_4963 or MXAN_6822 or MXAN_1160 or MXAN_1160

32. gamma-glutamyltranspeptidase family protein [c], EC 2.3.2.2
   L-3-Cyanoalanine + L-Glutamate + H+ => CO2 + gamma-Glutamyl-3-aminopropiononitrile + H2O  (cytosol)
   Genes: MXAN_1383

33. ATP:L-glutamate 1-phosphotransferase, EC 2.7.2.13
   ATP + L-Glutamate + H+ => ADP + L-Glutamyl 1-phosphate  (cytosol)

34. (S)-4-Amino-5-oxopentanoate:NADP+ 5-oxidoreductase, EC 1.2.1.41
   L-Glutamyl 1-phosphate + NADPH => L-Glutamate1-semialdehyde + NADP + Phosphate  (cytosol)

35. 12-methyl-trans-tetra-dec-2-enoyl-ACP:NAD+ oxidoreductase (A-specific), EC 1.3.1.0
   12-methyl-trans-tetra-dec-2-enoyl-ACP + H+ + NADH => 12-methyl-tetra-decanoyl-ACP + NAD  (cytosol)
   Genes: MXAN_6034

36. 13-methyl-3-oxo-tetra-decanoyl-ACP:NADP+ oxidoreductase, EC 1.1.1.0
   13-methyl-3-oxo-tetra-decanoyl-ACP + H+ + NADPH <=> 13-methyl-3-hydroxy-tetra-decanoyl-ACP + NADP  (cytosol)
   Genes: MXAN_4770

37. 8-methyl-3-oxo-nonanoyl-ACP:NADP+ oxidoreductase, EC 1.1.1.0
   8-methyl-3-oxo-nonanoyl-ACP + H+ + NADPH <=> 8-methyl-3-hydroxy-nonanoyl-ACP + NADP  (cytosol)
   Genes: MXAN_4770

38. NAD kinase (dTTP), EC 2.7.1.23
   TTP + NAD <=> dTDP + H+ + NADP  (cytosol)
   Genes: MXAN_5363 and MXAN_6541

39. palmitoyl-lipoteichoic acid synthesis (n=24), linked, N-acetylglucosamine substituted, EC 2.7.8.-
   Palmitoyllipoteichoic acid (n=24), linked, unsubstituted + 24 UDP-N-acetylglucosamine <=> Palmitoyllipoteichoic acid (n=24), linked, N-acetyl-D-glucosamine + 24 H+ + 24 UDP  (cytosol)
   Genes: MXAN_2319 or MXAN_1043

40. (S)-2-methylbutanoyl-CoA:oxygen 2,3-oxidoreductase, EC 1.3.99.2
   2 2-Methylbutyryl-CoA + O2 => 2 Tiglyl-CoA + 2 H2O  (cytosol)
   Genes: MXAN_3795 and MXAN_5921 and MXAN_3797

41. FACOAL150(anteiso), EC 6.2.1.3
   ATP + CoA + fa4 + H+ => AMP + fa4coa + PPi  (cytosol)
   Genes: MXAN_6374 and MXAN_3518 and MXAN_2536 and MXAN_1573 and MXAN_0225 and MXAN_7148 and MXAN_1528 and MXAN_0216 and MXAN_2959

42. anteisopentadecanoyl-glycerol-3-phosphate O-acyltransferase, EC 2.3.1.15
   fa4coa + Glycerol-3-phosphate => 1-anteisopentadecanoyl-sn-glycerol 3-phosphate + CoA  (cytosol)
   Genes: MXAN_3288

43. isopentadecanoyl-Diacylglycerol kinase, EC 2.7.1.107
   1,2-Diisopentadecanoyl-sn-glycerol + ATP <=> 1,2-diisopentadecanoyl-sn-glycerol 3-phosphate + ADP  (cytosol)
   Genes: MXAN_2813

44. isopentadecanoyl-phosphatidate cytidylyltransferase, EC 2.7.7.41
   1,2-diisopentadecanoyl-sn-glycerol 3-phosphate + CTP => CDP-1,2-diisopentadecanoylglycerol + PPi  (cytosol)
   Genes: MXAN_2556

45. isopentadecanoyl-CDPdiacylglycerol:sn-glycerol-3-phosphate 3-phosphatidyltransferase, EC 2.7.8.5
   CDP-1,2-diisopentadecanoylglycerol + Glycerol-3-phosphate <=> Diisopentadecanoylphosphatidylglycerophosphate + CMP  (cytosol)
   Genes: MXAN_4626

46. isopentadecanoyl-CDPdiacylglycerol-serine O-phosphatidyltransferase, EC 2.7.8.8
   CDP-1,2-diisopentadecanoylglycerol + L-Serine <=> Diisopentadecanoylphosphatidylserine + CMP + 2 H+  (cytosol)
   Genes: MXAN_1437 and MXAN_2907

47. isopentadecanoyl-phosphatidylserine decarboxylase, EC 4.1.1.65
   Diisopentadecanoylphosphatidylserine + 2 H+ => Diisopentadecanoylphosphatidylethanolamine + CO2  (cytosol)
   Genes: MXAN_3724

48. anteisopentadecanoyl-lipoteichoic acid synthesis (n=24), linked, N-acetylglucosamine substituted, EC 2.7.8.-
   Anteisopentadecanoyllipoteichoic acid (n=24), linked, unsubstituted + 24 UDP-N-acetylglucosamine <=> Anteisopentadecanoyllipoteichoic acid (n=24), linked, N-acetyl-D-glucosamine + 24 H+ + 24 UDP  (cytosol)
   Genes: MXAN_2319 or MXAN_1043

49. 8-methyl-trans-dec-2-enoyl-ACP:NAD+ oxidoreductase (A-specific), EC 1.3.1.0
   8-methyl-trans-dec-2-enoyl-ACP + H+ + NADH => 8-methyl-decanoyl-ACP + NAD  (cytosol)
   Genes: MXAN_6034

50. 14-methyl-trans-pentadec-2-enoyl-ACP:NAD+ oxidoreductase (A-specific), EC 1.3.1.0
   14-methyl-trans-pentadec-2-enoyl-ACP + H+ + NADH => 14-methyl-pentadecanoyl-ACP + NAD  (cytosol)
   Genes: MXAN_6034

51. 4-methyl-3-oxo-pentanoyl-ACP:NADP+ oxidoreductase, EC 1.1.1.0
   4-methyl-3-oxo-pentanoyl-ACP + H+ + NADPH <=> 4-methyl-3-hydroxy-pentanoyl-ACP + NADP  (cytosol)
   Genes: MXAN_4770

52. 13-methyl-trans-tetra-dec-2-enoyl-ACP:NAD+ oxidoreductase (A-specific), EC 1.3.1.0
   13-methyl-trans-tetra-dec-2-enoyl-ACP + H+ + NADH => 13-methyl-tetra-decanoyl-ACP + NAD  (cytosol)
   Genes: MXAN_6034

53. 10-methyl-3-oxo-undecanoyl-ACP:NADP+ oxidoreductase, EC 1.1.1.0
   10-methyl-3-oxo-undecanoyl-ACP + H+ + NADPH <=> 10-methyl-3-hydroxy-undecanoyl-ACP + NADP  (cytosol)
   Genes: MXAN_4770

54. 5-methyl-3-oxo-hexanoyl-ACP:NADP+ oxidoreductase, EC 1.1.1.0
   5-methyl-3-oxo-hexanoyl-ACP + H+ + NADPH <=> 5-methyl-3-hydroxy-hexanoyl-ACP + NADP  (cytosol)
   Genes: MXAN_4770

55. 5-methyl-3-hydroxy-hexanoyl-ACP hydro-lyase, EC 4.2.1.0
   5-methyl-3-hydroxy-hexanoyl-ACP <=> 5-methyl-trans-hex-2-enoyl-ACP + H2O  (cytosol)
   Genes: MXAN_6393 and MXAN_4725 and MXAN_6397

56. 5-methyl-trans-hex-2-enoyl-ACP:NAD+ oxidoreductase (A-specific), EC 1.3.1.0
   5-methyl-trans-hex-2-enoyl-ACP + H+ + NADH => 5-methyl-hexanoyl-ACP + NAD  (cytosol)
   Genes: MXAN_6034

57. Acetyl-CoA:carbon-dioxide ligase (ADP-forming), EC 6.4.1.2
   Acetyl-CoA + Carboxybiotin-carboxyl-carrier protein => Holo-[carboxylase] + Malonyl-CoA  (cytosol)
   Genes: MXAN_1113 and MXAN_2704 and MXAN_4039

58. [b-ketoacyl synthetase (Iso-C16:0)]
   17 H+ + Isobutyryl-CoA + 6 Malonyl-CoA + 12 NADPH <=> 6 CO2 + 7 CoA + fa6 + 8 H2O + 12 NADP  (cytosol)
   Genes: xx

59. 10-methyl-trans-undec-2-enoyl-ACP:NAD+ oxidoreductase (A-specific), EC 1.3.1.0
   10-methyl-trans-undec-2-enoyl-ACP + H+ + NADH => 10-methyl-undecanoyl-ACP + NAD  (cytosol)
   Genes: MXAN_6034

60. 6-methyl-trans-hept-2-enoyl-ACP:NAD+ oxidoreductase (A-specific), EC 1.3.1.0
   6-methyl-trans-hept-2-enoyl-ACP + H+ + NADH => 6-methyl-heptanoyl-ACP + NAD  (cytosol)
   Genes: MXAN_6034

61. Gly-Cys aminopeptidase, EC 3.4.11.2
   Gly-Cys + H2O => L-Cysteine + Glycine  (cytosol)
   Genes: (MXAN_6714 and MXAN_7084) or MXAN_4963 or MXAN_6822 or MXAN_1160 or MXAN_1160 Closed in the default model.

62. 7-methyl-3-oxo-octanoyl-ACP:NADP+ oxidoreductase, EC 1.1.1.0
   7-methyl-3-oxo-octanoyl-ACP + H+ + NADPH <=> 7-methyl-3-hydroxy-octanoyl-ACP + NADP  (cytosol)
   Genes: MXAN_4770

63. 7-methyl-3-hydroxy-octanoyl-ACP hydro-lyase, EC 4.2.1.0
   7-methyl-3-hydroxy-octanoyl-ACP <=> 7-methyl-trans-oct-2-enoyl-ACP + H2O  (cytosol)
   Genes: MXAN_6393 and MXAN_4725 and MXAN_6397

64. myristoyl-lipoteichoic acid synthesis (n=24), linked, glucose substituted, EC 2.4.1.52
   Myristoyllipoteichoic acid (n=24), linked, unsubstituted + 24 UDP-glucose <=> Myristoyllipoteichoic acid (n=24), linked, glucose substituted + 24 H+ + 24 UDP  (cytosol)
   Genes: MXAN_1030

65. FACOAL170(anteiso), EC 6.2.1.3
   ATP + CoA + fa12 + H+ => AMP + fa12coa + PPi  (cytosol)
   Genes: MXAN_6374 and MXAN_3518 and MXAN_2536 and MXAN_1573 and MXAN_0225 and MXAN_7148 and MXAN_1528 and MXAN_0216 and MXAN_2959

66. anteisoheptadecanoyl-glycerol-3-phosphate O-acyltransferase, EC 2.3.1.15
   fa12coa + Glycerol-3-phosphate => 1-anteisoheptadecanoyl-sn-glycerol 3-phosphate + CoA  (cytosol)
   Genes: MXAN_3288

67. 14-methyl-3-oxo-pentadecanoyl-ACP:NADP+ oxidoreductase, EC 1.1.1.0
   14-methyl-3-oxo-pentadecanoyl-ACP + H+ + NADPH <=> 14-methyl-3-hydroxy-pentadecanoyl-ACP + NADP  (cytosol)
   Genes: MXAN_4770

68. dTDP-6-deoxy-L-mannose:NADP+ 4-oxidoreductase, EC 1.1.1.133
   GDP-L-rhamnose + NADP <=> GDP-4-oxo-L-rhamnose + H+ + NADPH  (cytosol)
   Genes: MXAN_4612

69. 6-methyl-3-oxo-octanoyl-ACP:NADP+ oxidoreductase, EC 1.1.1.0
   6-methyl-3-oxo-octanoyl-ACP + H+ + NADPH <=> 6-methyl-3-hydroxy-octanoyl-ACP + NADP  (cytosol)
   Genes: MXAN_4770

70. 12-methyl-3-oxo-tetra-decanoyl-ACP:NADP+ oxidoreductase, EC 1.1.1.0
   12-methyl-3-oxo-tetra-decanoyl-ACP + H+ + NADPH <=> 12-methyl-3-hydroxy-tetra-decanoyl-ACP + NADP  (cytosol)
   Genes: MXAN_4770

71. isohexadecanoyl-Diacylglycerol kinase, EC 2.7.1.107
   1,2-Diisohexadecanoyl-sn-glycerol + ATP => 1,2-diisohexadecanoyl-sn-glycerol 3-phosphate + ADP  (cytosol)
   Genes: MXAN_2813

72. isohexadecanoyl-phosphatidate cytidylyltransferase, EC 2.7.7.41
   1,2-diisohexadecanoyl-sn-glycerol 3-phosphate + CTP => CDP-1,2-diisohexadecanoylglycerol + PPi  (cytosol)
   Genes: MXAN_2556

73. isohexadecanoyl-CDPdiacylglycerol-serine O-phosphatidyltransferase, EC 2.7.8.8
   CDP-1,2-diisohexadecanoylglycerol + L-Serine <=> Diisohexadecanoylphosphatidylserine + CMP + 2 H+  (cytosol)
   Genes: MXAN_1437 and MXAN_2907

74. isohexadecanoyl-phosphatidylserine decarboxylase, EC 4.1.1.65
   Diisohexadecanoylphosphatidylserine + 2 H+ => Diisohexadecanoylphosphatidylethanolamine + CO2  (cytosol)
   Genes: MXAN_3724

75. isohexadecanoyl-CDPdiacylglycerol:sn-glycerol-3-phosphate 3-phosphatidyltransferase, EC 2.7.8.5
   CDP-1,2-diisohexadecanoylglycerol + Glycerol-3-phosphate <=> Diisohexadecanoylphosphatidylglycerophosphate + CMP  (cytosol)
   Genes: MXAN_4626

76. 14-methyl-3-oxo-hexa-decanoyl-ACP:NADP+ oxidoreductase, EC 1.1.1.0
   14-methyl-3-oxo-hexa-decanoyl-ACP + H+ + NADPH <=> 14-methyl-3-hydroxy-hexa-decanoyl-ACP + NADP  (cytosol)
   Genes: MXAN_4770

77. 14-methyl-3-hydroxy-hexa-decanoyl-ACP hydro-lyase, EC 4.2.1.0
   14-methyl-3-hydroxy-hexa-decanoyl-ACP <=> 14-methyl-trans-hexa-dec-2-enoyl-ACP + H2O  (cytosol)
   Genes: MXAN_6393 and MXAN_4725 and MXAN_6397

78. 14-methyl-trans-hexa-dec-2-enoyl-ACP:NAD+ oxidoreductase (A-specific), EC 1.3.1.0
   14-methyl-trans-hexa-dec-2-enoyl-ACP + H+ + NADH => 14-methyl-hexa-decanoyl-ACP + NAD  (cytosol)
   Genes: MXAN_6034

79. Poly(glycerol-phosphate) alpha-glucosyltransferase, EC 2.4.1.52
   Prenol-45n teichoic acid + 45 UDP-glucose <=> Prenol-45n teichoic acid-glucose substituted + 45 H+ + 45 UDP  (cytosol)
   Genes: MXAN_1030

80. NADH:hydrogen-peroxide oxidoreductase, EC 1.11.1.1
   H2O2 + H+ + NADH => 2 H2O + NAD  (cytosol)
   Genes: MXAN_1564

81. acyl-CoA dehydrogenase (decanoyl-CoA)
   Decanoyl-CoA + NAD <=> (2E)-Decenoyl-CoA + H+ + NADH  (cytosol)
   Genes: MXAN_3795 and MXAN_5921 and MXAN_3797

82. 11-methyl-3-oxo-dodecanoyl-ACP:NADP+ oxidoreductase, EC 1.1.1.0
   11-methyl-3-oxo-dodecanoyl-ACP + H+ + NADPH <=> 11-methyl-3-hydroxy-dodecanoyl-ACP + NADP  (cytosol)
   Genes: MXAN_4770

83. 11-methyl-3-hydroxy-dodecanoyl-ACP hydro-lyase, EC 4.2.1.0
   11-methyl-3-hydroxy-dodecanoyl-ACP <=> 11-methyl-trans-dodec-2-enoyl-ACP + H2O  (cytosol)
   Genes: MXAN_6393 and MXAN_4725 and MXAN_6397

84. 11-methyl-trans-dodec-2-enoyl-ACP:NAD+ oxidoreductase (A-specific), EC 1.3.1.0
   11-methyl-trans-dodec-2-enoyl-ACP + H+ + NADH => 11-methyl-dodecanoyl-ACP + NAD  (cytosol)
   Genes: MXAN_6034

85. 15-methyl-3-oxo-hexa-decanoyl-ACP:NADP+ oxidoreductase, EC 1.1.1.0
   15-methyl-3-oxo-hexa-decanoyl-ACP + H+ + NADPH <=> 15-methyl-3-hydroxy-hexa-decanoyl-ACP + NADP  (cytosol)
   Genes: MXAN_4770

86. 15-methyl-3-hydroxy-hexa-decanoyl-ACP hydro-lyase, EC 4.2.1.0
   15-methyl-3-hydroxy-hexa-decanoyl-ACP <=> 15-methyl-trans-hexa-dec-2-enoyl-ACP + H2O  (cytosol)
   Genes: MXAN_6393 and MXAN_4725 and MXAN_6397

87. isoheptadecanoyl-Diacylglycerol kinase, EC 2.7.1.107
   1,2-Diisoheptadecanoyl-sn-glycerol + ATP <=> 1,2-diisoheptadecanoyl-sn-glycerol 3-phosphate + ADP  (cytosol)
   Genes: MXAN_2813

88. isoheptadecanoyl-phosphatidate cytidylyltransferase, EC 2.7.7.41
   1,2-diisoheptadecanoyl-sn-glycerol 3-phosphate + CTP => CDP-1,2-diisoheptadecanoylglycerol + PPi  (cytosol)
   Genes: MXAN_2556

89. isoheptadecanoyl-CDPdiacylglycerol-serine O-phosphatidyltransferase, EC 2.7.8.8
   CDP-1,2-diisoheptadecanoylglycerol + L-Serine <=> Diisoheptadecanoylphosphatidylserine + CMP + 2 H+  (cytosol)
   Genes: MXAN_1437 and MXAN_2907

90. isoheptadecanoyl-phosphatidylserine decarboxylase, EC 4.1.1.65
   Diisoheptadecanoylphosphatidylserine + 2 H+ => Diisoheptadecanoylphosphatidylethanolamine + CO2  (cytosol)
   Genes: MXAN_3724

91. isoheptadecanoyl-CDPdiacylglycerol:sn-glycerol-3-phosphate 3-phosphatidyltransferase, EC 2.7.8.5
   CDP-1,2-diisoheptadecanoylglycerol + Glycerol-3-phosphate <=> Diisoheptadecanoylphosphatidylglycerophosphate + CMP  (cytosol)
   Genes: MXAN_4626

92. anteisoheptadecanoyl-phosphatidate cytidylyltransferase, EC 2.7.7.41
   1,2-dianteisoheptadecanoyl-sn-glycerol 3-phosphate + CTP => CDP-1,2-dianteisoheptadecanoylglycerol + PPi  (cytosol)
   Genes: MXAN_2556

93. anteisoheptadecanoyl-CDPdiacylglycerol-serine O-phosphatidyltransferase, EC 2.7.8.8
   CDP-1,2-dianteisoheptadecanoylglycerol + L-Serine <=> Dianteisoheptadecanoylphosphatidylserine + CMP + 2 H+  (cytosol)
   Genes: MXAN_1437 and MXAN_2907

94. anteisoheptadecanoyl-phosphatidylserine decarboxylase, EC 4.1.1.65
   Dianteisoheptadecanoylphosphatidylserine + 2 H+ => Dianteisoheptadecanoylphosphatidylethanolamine + CO2  (cytosol)
   Genes: MXAN_3724

95. anteisoheptadecanoyl-CDPdiacylglycerol:sn-glycerol-3-phosphate 3-phosphatidyltransferase, EC 2.7.8.5
   CDP-1,2-dianteisoheptadecanoylglycerol + Glycerol-3-phosphate <=> Dianteisoheptadecanoylphosphatidylglycerophosphate + CMP  (cytosol)
   Genes: MXAN_4626

96. 3-Oxooctodecanoyl-ACP:malonyl-[acyl-carrier-protein] C-acyltransferase (decarboxylating), EC 2.3.1.0
   H+ + hexadecanoyl-acp + Malonyl-acyl-carrierprotein- => 3-Oxooctodecanoyl-ACP + ACP + CO2  (cytosol)
   Genes: (MXAN_6401 and MXAN_4768 and MXAN_6395 and MXAN_5868 and MXAN_6400 and MXAN_2476 and MXAN_6396) or (MXAN_1814 and MXAN_2097)

97. 3-Hydroxyoctodecanoyl-ACP:NADP+ oxidoreductase, EC 1.1.1.0
   3-Oxooctodecanoyl-ACP + H+ + NADPH <=> 3-Hydroxyoctodecanoyl-ACP + NADP  (cytosol)
   Genes: MXAN_4770 or MXAN_4770

98. trans-Octodec-2-enoyl-ACP hydro-lyase, EC 4.2.1.0
   3-Hydroxyoctodecanoyl-ACP <=> H2O + trans-Octodec-2-enoyl-ACP  (cytosol)
   Genes: MXAN_6393 and MXAN_4725 and MXAN_6397

99. isopentadecanoyl-lipoteichoic acid synthesis (n=24), linked, N-acetylglucosamine substituted, EC 2.7.8.-
   Isopentadecanoyllipoteichoic acid (n=24), linked, unsubstituted + 24 UDP-N-acetylglucosamine <=> Isopentadecanoyllipoteichoic acid (n=24), linked, N-acetyl-D-glucosamine + 24 H+ + 24 UDP  (cytosol)
   Genes: MXAN_2319 or MXAN_1043

100. isohexadecanoyl-glycerol-3-phosphate O-acyltransferase, EC 2.3.1.15
   fa6coa + Glycerol-3-phosphate <=> 1-isohexadecanoyl-sn-glycerol 3-phosphate + CoA  (cytosol)
   Genes: MXAN_3288

101. anteisopentadecanoyl-Diacylglycerol kinase, EC 2.7.1.107
   1,2-Dianteisopentadecanoyl-sn-glycerol + ATP <=> 1,2-dianteisopentadecanoyl-sn-glycerol 3-phosphate + ADP  (cytosol)
   Genes: MXAN_2813

102. anteisopentadecanoyl-phosphatidate cytidylyltransferase, EC 2.7.7.41
   1,2-dianteisopentadecanoyl-sn-glycerol 3-phosphate + CTP => CDP-1,2-dianteisopentadecanoylglycerol + PPi  (cytosol)
   Genes: MXAN_2556

103. anteisopentadecanoyl-CDPdiacylglycerol-serine O-phosphatidyltransferase, EC 2.7.8.8
   CDP-1,2-dianteisopentadecanoylglycerol + L-Serine <=> Dianteisopentadecanoylphosphatidylserine + CMP + 2 H+  (cytosol)
   Genes: MXAN_1437 and MXAN_2907

104. anteisopentadecanoyl-phosphatidylserine decarboxylase, EC 4.1.1.65
   Dianteisopentadecanoylphosphatidylserine + 2 H+ => Dianteisopentadecanoylphosphatidylethanolamine + CO2  (cytosol)
   Genes: MXAN_3724

105. anteisopentadecanoyl-CDPdiacylglycerol:sn-glycerol-3-phosphate 3-phosphatidyltransferase, EC 2.7.8.5
   CDP-1,2-dianteisopentadecanoylglycerol + Glycerol-3-phosphate <=> Dianteisopentadecanoylphosphatidylglycerophosphate + CMP  (cytosol)
   Genes: MXAN_4626

106. 9-methyl-3-oxo-decanoyl-ACP:NADP+ oxidoreductase, EC 1.1.1.0
   9-methyl-3-oxo-decanoyl-ACP + H+ + NADPH <=> 9-methyl-3-hydroxy-decanoyl-ACP + NADP  (cytosol)
   Genes: MXAN_4770

107. DNA synthesis
   0.516638 dATP + 0.516638 dCTP + 0.516638 dGTP + 0.516638 TTP => Biomass + DNA + 2.06655 PPi  (cytosol)
   Genes: MXAN_1071 and MXAN_3841 and MXAN_0236 and MXAN_3840 and MXAN_0001 and MXAN_2801 and MXAN_1434 and MXAN_3550 and MXAN_7354 and MXAN_1876 and MXAN_5971 and MXAN_6922 and MXAN_4873 and MXAN_2800 and MXAN_5203 and MXAN_4901 and MXAN_3002 and MXAN_0264 and MXAN_1933 and MXAN_1620 and MXAN_5580 and MXAN_3982 and MXAN_5844 and MXAN_1428 and MXAN_4591 and MXAN_0766 and MXAN_1420

108. FACOAL140(ISO), EC 6.2.1.3
   ATP + CoA + fa1 + H+ => AMP + fa1coa + PPi  (cytosol)
   Genes: MXAN_6374 and MXAN_3518 and MXAN_2536 and MXAN_1573 and MXAN_0225 and MXAN_7148 and MXAN_1528 and MXAN_0216 and MXAN_2959

109. isotetradecanoyl-glycerol-3-phosphate O-acyltransferase, EC 2.3.1.15
   fa1coa + Glycerol-3-phosphate => 1-isotetradecanoyl-sn-glycerol 3-phosphate + CoA  (cytosol)
   Genes: MXAN_3288

110. isotetradecanoyl-lipoteichoic acid synthesis (n=24), linked, glucose substituted, EC 2.4.1.52
   Isotetradecanoyllipoteichoic acid (n=24), linked, unsubstituted + 24 UDP-glucose <=> Isotetradecanoyllipoteichoic acid (n=24), linked, glucose substituted + 24 H+ + 24 UDP  (cytosol)
   Genes: MXAN_1030

111. beta-glucosidase (methyl-alpha-D-glucoside), EC 3.2.1.21
   H2O + alpha-Methyl-D-glucoside <=> D-Glucose + Methanol  (cytosol)
   Genes: MXAN_6555

112. beta-glucosidase, EC 3.2.1.21
   H2O + beta-Methylglucoside <=> D-Glucose + Methanol  (cytosol)
   Genes: MXAN_6555

113. 9-methyl-trans-dec-2-enoyl-ACP:NAD+ oxidoreductase (A-specific), EC 1.3.1.0
   9-methyl-trans-dec-2-enoyl-ACP + H+ + NADH => 9-methyl-decanoyl-ACP + NAD  (cytosol)
   Genes: MXAN_6034

114. L-phenylalanine,tetrahydrobiopterin:oxygen oxidoreductase(4-hydroxylating) [c], EC 1.14.16.1
   O2 + L-Phenylalanine + Tetrahydrobiopterin => 4a-Hydroxytetrahydrobiopterin + L-Tyrosine  (cytosol)
   Genes: MXAN_5127

115. 4a-hydroxytetrahydrobiopterin hydro-lyase, EC 4.2.1.96
   4a-Hydroxytetrahydrobiopterin <=> Dihydrobiopterin + H2O  (cytosol)
   Genes: MXAN_6773

116. 4-methyl-trans-pent-2-enoyl-ACP:NAD+ oxidoreductase (A-specific), EC 1.3.1.0
   4-methyl-trans-pent-2-enoyl-ACP + H+ + NADH => 4-methyl-pentanoyl-ACP + NAD  (cytosol)
   Genes: MXAN_6034

117. 12-methyl-trans-tridec-2-enoyl-ACP:NAD+ oxidoreductase (A-specific), EC 1.3.1.0
   12-methyl-trans-tridec-2-enoyl-ACP + H+ + NADH => 12-methyl-tridecanoyl-ACP + NAD  (cytosol)
   Genes: MXAN_6034

118. peptide-methionine:thioredoxin-disulfide S-oxidoreductase, EC 1.8.4.12
   Peptide-L-methionine + H2O + trdox <=> Peptide-L-methionine (R)-S-oxide + trdrd  (cytosol)
   Genes: MXAN_6864 and MXAN_2350

119. glycerol-3-phosphate: acyl-coa acyltransferase (16:0) [c], EC 2.3.1.15
   Glycerol-3-phosphate + Palmitoyl-CoA => 1-hexadecanoyl-sn-glycerol 3-phosphate + CoA  (cytosol)
   Genes: MXAN_3288

120. FACOAL170(ISO), EC 6.2.1.3
   ATP + CoA + fa11 + H+ => AMP + fa11coa + PPi  (cytosol)
   Genes: MXAN_6374 and MXAN_3518 and MXAN_2536 and MXAN_1573 and MXAN_0225 and MXAN_7148 and MXAN_1528 and MXAN_0216 and MXAN_2959

121. isoheptadecanoyl-glycerol-3-phosphate O-acyltransferase, EC 2.3.1.15
   fa11coa + Glycerol-3-phosphate => 1-isoheptadecanoyl-sn-glycerol 3-phosphate + CoA  (cytosol)
   Genes: MXAN_3288

122. isohexadecanoyl-lipoteichoic acid synthesis (n=24), linked, glucose substituted, EC 2.4.1.52
   Isohexadecanoyllipoteichoic acid (n=24), linked, unsubstituted + 24 UDP-glucose <=> Isohexadecanoyllipoteichoic acid (n=24), linked, glucose substituted + 24 H+ + 24 UDP  (cytosol)
   Genes: MXAN_1030

123. stearoyl-lipoteichoic acid synthesis (n=24), linked, N-acetylglucosamine substituted, EC 2.7.8.-
   Stearoyllipoteichoic acid (n=24), linked, unsubstituted + 24 UDP-N-acetylglucosamine <=> Stearoyllipoteichoic acid (n=24), linked, N-acetyl-D-glucosamine + 24 H+ + 24 UDP  (cytosol)
   Genes: MXAN_2319 or MXAN_1043

124. FACOAL150(ISO), EC 6.2.1.3
   ATP + CoA + fa3 + H+ => AMP + fa3coa + PPi  (cytosol)
   Genes: MXAN_6374 and MXAN_3518 and MXAN_2536 and MXAN_1573 and MXAN_0225 and MXAN_7148 and MXAN_1528 and MXAN_0216 and MXAN_2959

125. isopentadecanoyl-glycerol-3-phosphate O-acyltransferase, EC 2.3.1.15
   fa3coa + Glycerol-3-phosphate => 1-isopentadecanoyl-sn-glycerol 3-phosphate + CoA  (cytosol)
   Genes: MXAN_3288

126. isohexadecanoyl-lipoteichoic acid synthesis (n=24), linked, N-acetylglucosamine substituted, EC 2.7.8.-
   Isohexadecanoyllipoteichoic acid (n=24), linked, unsubstituted + 24 UDP-N-acetylglucosamine <=> Isohexadecanoyllipoteichoic acid (n=24), linked, N-acetyl-D-glucosamine + 24 H+ + 24 UDP  (cytosol)
   Genes: MXAN_2319 or MXAN_1043

127. 8-methyl-trans-non-2-enoyl-ACP:NAD+ oxidoreductase (A-specific), EC 1.3.1.0
   8-methyl-trans-non-2-enoyl-ACP + H+ + NADH => 8-methyl-nonanoyl-ACP + NAD  (cytosol)
   Genes: MXAN_6034

128. 1,4-alpha-glucan-branching enzyme [c]
   Glycogen + Phosphate <=> Glucose-1-phosphate + glycogen(n-1)  (cytosol)
   Genes: MXAN_5831

129. mRNA synthesis
   0.524496 ATP + 0.400378 CTP + 0.644609 GTP + 0.524496 H+ + 0.432409 UTP => Biomass + mRNA + 2.00189 PPi  (cytosol)
   Genes: MXAN_3499 and MXAN_3326 and MXAN_3078 and MXAN_5204 and MXAN_3077 and MXAN_3762 and MXAN_2066 and MXAN_4584 and MXAN_7511

130. acyl-CoA dehydrogenase (dodecanoyl-CoA)
   H+ + NADH + (2E)-Dodecenoyl-CoA => Lauroyl-CoA + NAD  (cytosol)
   Genes: MXAN_3795 and MXAN_5921 and MXAN_3797

131. 8-methyl-3-oxo-decanoyl-ACP:NADP+ oxidoreductase, EC 1.1.1.0
   8-methyl-3-oxo-decanoyl-ACP + H+ + NADPH <=> 8-methyl-3-hydroxy-decanoyl-ACP + NADP  (cytosol)
   Genes: MXAN_4770

132. 4-methyl-3-oxo-hexanoyl-ACP:NADP+ oxidoreductase, EC 1.1.1.0
   4-methyl-3-oxo-hexanoyl-ACP + H+ + NADPH <=> 4-methyl-3-hydroxy-hexanoyl-ACP + NADP  (cytosol)
   Genes: MXAN_4770

133. 4-methyl-3-hydroxy-hexanoyl-ACP hydro-lyase, EC 4.2.1.0
   4-methyl-3-hydroxy-hexanoyl-ACP <=> 4-methyl-trans-hex-2-enoyl-ACP + H2O  (cytosol)
   Genes: MXAN_6393 and MXAN_4725 and MXAN_6397

134. 4-methyl-trans-hex-2-enoyl-ACP:NAD+ oxidoreductase (A-specific), EC 1.3.1.0
   4-methyl-trans-hex-2-enoyl-ACP + H+ + NADH => 4-methyl-hexanoyl-ACP + NAD  (cytosol)
   Genes: MXAN_6034

135. stearoyl-lipoteichoic acid synthesis (n=24), linked, glucose substituted, EC 2.4.1.52
   Stearoyllipoteichoic acid (n=24), linked, unsubstituted + 24 UDP-glucose <=> Stearoyllipoteichoic acid (n=24), linked, glucose substituted + 24 H+ + 24 UDP  (cytosol)
   Genes: MXAN_1030

136. myristoyl-lipoteichoic acid synthesis (n=24), linked, N-acetylglucosamine substituted, EC 2.7.8.-
   Myristoyllipoteichoic acid (n=24), linked, unsubstituted + 24 UDP-N-acetylglucosamine <=> Myristoyllipoteichoic acid (n=24), linked, N-acetyl-D-glucosamine + 24 H+ + 24 UDP  (cytosol)
   Genes: MXAN_2319 or MXAN_1043

137. protein-dithiol:NADP+ oxidoreductase [c], EC 1.8.1.8
   Protein dithiol + NADP <=> Protein disulfide + H+ + NADPH  (cytosol)
   Genes: MXAN_0289 and MXAN_4999

138. Cystathionine L-homocysteine-lyase (deaminating), EC 4.4.1.8
   Cystathionine + H2O => Homocysteine + NH3 + Pyruvate  (cytosol)
   Genes: MXAN_0969

139. UTP:pyruvate 2-O-phosphotransferase [c], EC 2.7.1.40
   Pyruvate + UTP => H+ + Phosphoenolpyruvate + UDP  (cytosol)
   Genes: MXAN_3514 and MXAN_6299

140. CTP:pyruvate 2-O-phosphotransferase [c], EC 2.7.1.40
   CTP + Pyruvate => CDP + H+ + Phosphoenolpyruvate  (cytosol)
   Genes: MXAN_3514 and MXAN_6299

141. isotetradecanoyl-Diacylglycerol kinase, EC 2.7.1.107
   1,2-Diisotetradecanoyl-sn-glycerol + ATP <=> 1,2-diisotetradecanoyl-sn-glycerol 3-phosphate + ADP  (cytosol)
   Genes: MXAN_2813

142. isotetradecanoyl-phosphatidate cytidylyltransferase, EC 2.7.7.41
   1,2-diisotetradecanoyl-sn-glycerol 3-phosphate + CTP => CDP-1,2-diisotetradecanoylglycerol + PPi  (cytosol)
   Genes: MXAN_2556

143. isotetradecanoyl-CDPdiacylglycerol-serine O-phosphatidyltransferase, EC 2.7.8.8
   CDP-1,2-diisotetradecanoylglycerol + L-Serine <=> Diisotetradecanoylphosphatidylserine + CMP + 2 H+  (cytosol)
   Genes: MXAN_1437 and MXAN_2907

144. isotetradecanoyl-phosphatidylserine decarboxylase, EC 4.1.1.65
   Diisotetradecanoylphosphatidylserine + 2 H+ => Diisotetradecanoylphosphatidylethanolamine + CO2  (cytosol)
   Genes: MXAN_3724

145. isotetradecanoyl-CDPdiacylglycerol:sn-glycerol-3-phosphate 3-phosphatidyltransferase, EC 2.7.8.5
   CDP-1,2-diisotetradecanoylglycerol + Glycerol-3-phosphate <=> Diisotetradecanoylphosphatidylglycerophosphate + CMP  (cytosol)
   Genes: MXAN_4626

146. 10-methyl-3-oxo-dodecanoyl-ACP:NADP+ oxidoreductase, EC 1.1.1.0
   10-methyl-3-oxo-dodecanoyl-ACP + H+ + NADPH <=> 10-methyl-3-hydroxy-dodecanoyl-ACP + NADP  (cytosol)
   Genes: MXAN_4770

147. 10-methyl-3-hydroxy-dodecanoyl-ACP hydro-lyase, EC 4.2.1.0
   10-methyl-3-hydroxy-dodecanoyl-ACP <=> 10-methyl-trans-dodec-2-enoyl-ACP + H2O  (cytosol)
   Genes: MXAN_6393 and MXAN_4725 and MXAN_6397

148. 10-methyl-trans-dodec-2-enoyl-ACP:NAD+ oxidoreductase (A-specific), EC 1.3.1.0
   10-methyl-trans-dodec-2-enoyl-ACP + H+ + NADH => 10-methyl-dodecanoyl-ACP + NAD  (cytosol)
   Genes: MXAN_6034

149. isotetradecanoyl-lipoteichoic acid synthesis (n=24), linked, N-acetylglucosamine substituted, EC 2.7.8.-
   Isotetradecanoyllipoteichoic acid (n=24), linked, unsubstituted + 24 UDP-N-acetylglucosamine <=> Isotetradecanoyllipoteichoic acid (n=24), linked, N-acetyl-D-glucosamine + 24 H+ + 24 UDP  (cytosol)
   Genes: MXAN_2319 or MXAN_1043

150. 4-(phosphonooxy)threonine:NAD oxidoreductase, EC 1.1.1.262
   NAD + 4-(Phosphonooxy)-threonine => 3-Amino-2-oxopropyl phosphate + CO2 + NADH  (cytosol)
   Genes: MXAN_0467

151. Ferredoxin:NADP+ oxidoreductase, EC 1.18.1.2
   2 Oxidizedferredoxin + NADPH => 2 Reducedferredoxin + H+ + NADP  (cytosol)
   Genes: MXAN_5449

152. proline oxidase, EC 1.5.1.2
   L-Proline + Ubiquinone-8 => 1-Pyrroline-5-carboxylate + H+ + Ubiquinol-8  (cytosol)
   Genes: MXAN_7405

153. reduced coenzyme F420:NADP+ oxidoreductase, EC 1.5.1.40
   Reduced coenzyme F420 + NADP <=> Coenzyme F420 + H+ + NADPH  (cytosol)
   Genes: MXAN_2180 and MXAN_2154

154. trans,trans,cis-geranylgeranyl-diphosphate:isopentenyl-diphosphategeranylgeranylcistransferase, EC 2.5.1.-, 2.5.1.31
   H+ + Isopentenyldiphosphate + trans,trans,cis-Geranylgeranyl diphosphate => ditrans,dicis-Pentaprenyl diphosphate + PPi  (cytosol)
   Genes: MXAN_2555

155. ditrans,dicis-pentaprenyl-diphosphate:isopentenyl-diphosphatepentaprenylcistransferase, EC 2.5.1.-, 2.5.1.31
   ditrans,dicis-Pentaprenyl diphosphate + Isopentenyldiphosphate => ditrans,tricis-Hexaprenyl diphosphate + H+ + PPi  (cytosol)
   Genes: MXAN_2555

156. ditrans,tricis-hexaprenyl-diphosphate:isopentenyl-diphosphatehexaprenylcistransferase, EC 2.5.1.-, 2.5.1.31
   ditrans,tricis-Hexaprenyl diphosphate + Isopentenyldiphosphate => ditrans,tetracis-Heptaprenyl diphosphate + H+ + PPi  (cytosol)
   Genes: MXAN_2555

157. ditrans,tetracis-heptaprenyl-diphosphate:isopentenyl-diphosphateheptaprenylcistransferase, EC 2.5.1.-, 2.5.1.31
   ditrans,tetracis-Heptaprenyl diphosphate + Isopentenyldiphosphate => ditrans,pentacis-Octaprenyl diphosphate + H+ + PPi  (cytosol)
   Genes: MXAN_2555

158. ditrans,pentacis-octaprenyl-diphosphate:isopentenyl-diphosphateoctaprenylcistransferase, EC 2.5.1.-, 2.5.1.31
   ditrans,pentacis-Octaprenyl diphosphate + Isopentenyldiphosphate => ditrans,hexacis-Nonaprenyl diphosphate + H+ + PPi  (cytosol)
   Genes: MXAN_2555

159. ditrans,hexacis-nonaprenyl-diphosphate:isopentenyl-diphosphatenonaprenylcistransferase, EC 2.5.1.-, 2.5.1.31
   ditrans,hexacis-Nonaprenyl diphosphate + Isopentenyldiphosphate => all trans Decaprenyl diphosphate + 3 H+ + PPi  (cytosol)
   Genes: MXAN_2555

160. di-trans,poly-cis-decaprenyl-diphosphate:isopentenyl-diphosphate undecaprenylcistransferase [c], EC 2.5.1.-, 2.5.1.31
   all trans Decaprenyl diphosphate + Isopentenyldiphosphate => H+ + PPi + Bactoprenyl diphosphate  (cytosol)
   Genes: MXAN_2555

161. Flavodoxin--NADP(+) reductase [c], EC 1.18.1.2, 1.19.1.1
   Reduced-flavodoxins + H+ + NADP <=> Oxidized-flavodoxins + NADPH  (cytosol)
   Genes: MXAN_7205 and MXAN_5449

162. 2-Methylpropanoyl-CoA:oxygen 2,3-oxidoreductase, EC 1.3.99.2
   O2 + 2 Isobutyryl-CoA + 2 H2O <=> 2 Methacrylyl-CoA  (cytosol)
   Genes: (MXAN_2379 and MXAN_3048 and MAXN_5895 and MAXN_5921) or MXAN_3739

163. 3-hydroxyacyl-CoA dehydrogenase, EC 1.1.1.35
   NAD + 3-Hydroxyisobutyrate <=> NADH + H+ + 3-Oxo-2-methylpropanoate  (cytosol)
   Genes: xx

164. cytosine 5-methyltransferase, EC 2.1.1.37
   S-Adenosyl-L-methionine + Cytosine <=> S-Adenosyl-homocysteine + H+ + 5-Methylcytosine  (cytosol)
   Genes: xx

Genes: MXAN_1030, MXAN_4771, MXAN_3678, MXAN_1437, MXAN_2907, MXAN_6430, MXAN_4626, MXAN_3288, MXAN_2556, MXAN_6034, MXAN_6393, MXAN_4725, MXAN_6397, MXAN_6714, MXAN_7084, MXAN_4963, MXAN_6822, MXAN_1160, MXAN_4770, MXAN_3514, MXAN_6299, MXAN_5363, MXAN_6541, MXAN_2319, MXAN_1043, MXAN_3795, MXAN_5921, MXAN_3797, MXAN_6374, MXAN_3518, MXAN_2536, MXAN_1573, MXAN_0225, MXAN_7148, MXAN_1528, MXAN_0216, MXAN_2959, MXAN_2813, MXAN_2555, MXAN_1113, MXAN_2704, MXAN_4039, MXAN_3724, MXAN_0625, MXAN_6986, MXAN_2841, MXAN_7391, MXAN_5040, MXAN_0626, MXAN_2844, MXAN_3591, MXAN_4742, MXAN_3299, MXAN_4460, MXAN_3308, MXAN_1470, MXAN_6655, MXAN_3295, MXAN_2695, MXAN_3304, MXAN_1994, MXAN_3303, MXAN_3313, MXAN_3300, MXAN_5080, MXAN_4773, MXAN_2072, MXAN_0358, MXAN_3296, MXAN_1462, MXAN_3302, MXAN_6523, MXAN_6528, MXAN_3101, MXAN_3549, MXAN_3314, MXAN_3310, MXAN_3100, MXAN_2675, MXAN_5201, MXAN_3842, MXAN_4684, MXAN_1463, MXAN_6805, MXAN_5344, MXAN_1464, MXAN_3317, MXAN_1469, MXAN_3322, MXAN_3370, MXAN_2298, MXAN_3725, MXAN_3323, MXAN_3075, MXAN_3306, MXAN_3327, MXAN_3316, MXAN_5802, MXAN_6220, MXAN_2976, MXAN_3595, MXAN_3069, MXAN_4051, MXAN_1399, MXAN_5076, MXAN_3325, MXAN_3315, MXAN_3289, MXAN_3592, MXAN_3311, MXAN_3305, MXAN_3324, MXAN_5078, MXAN_3593, MXAN_3074, MXAN_2630, MXAN_3318, MXAN_4731, MXAN_3309, MXAN_4745, MXAN_6526, MXAN_5079, MXAN_3545, MXAN_2352, MXAN_5139, MXAN_7512, MXAN_1993, MXAN_4360, MXAN_3076, MXAN_1941, MXAN_3307, MXAN_3312, MXAN_3073, MXAN_3594, MXAN_3301, MXAN_2804, MXAN_4612, MXAN_1564, MXAN_1383, MXAN_6401, MXAN_4768, MXAN_6395, MXAN_5868, MXAN_6400, MXAN_2476, MXAN_6396, MXAN_1814, MXAN_2097, MXAN_1071, MXAN_3841, MXAN_0236, MXAN_3840, MXAN_0001, MXAN_2801, MXAN_1434, MXAN_3550, MXAN_7354, MXAN_1876, MXAN_5971, MXAN_6922, MXAN_4873, MXAN_2800, MXAN_5203, MXAN_4901, MXAN_3002, MXAN_0264, MXAN_1933, MXAN_1620, MXAN_5580, MXAN_3982, MXAN_5844, MXAN_1428, MXAN_4591, MXAN_0766, MXAN_1420, MXAN_6555, MXAN_5127, MXAN_6864, MXAN_2350, MXAN_6773, MXAN_5831, MXAN_2419, MXAN_5911, MXAN_5181, MXAN_3499, MXAN_3326, MXAN_3078, MXAN_5204, MXAN_3077, MXAN_3762, MXAN_2066, MXAN_4584, MXAN_7511, MXAN_0289, MXAN_4999, MXAN_0969, MXAN_0467, MXAN_5449, MXAN_7405, MXAN_2180, MXAN_2154, MXAN_7205, xx, MXAN_2379, MXAN_3048, MAXN_5895, MAXN_5921, MXAN_3739